One subsystem of AGORA2 Escherichia coli 3431, a genome-scale metabolic model of Escherichia coli 3431, version 2.01: 27 reactions and 48 genes.

reaction | equation | compartment | EC | gene rule | PMID
D-Fructose 2-phosphate phosphatase | beta-D-Fructose 2-phosphate + H2O ⇌ D-Fructose + H+ + phosphate | cytosol | - | WP_001299673.1 | -
Hexokinase (D-Fructose:ATP) | ATP + D-Fructose → ADP + D-Fructose 6-phosphate + H+ | cytosol | 2.7.1.1, 2.7.1.4 | - | -
ADP:D-fructose-6-phosphate 1-phosphotransferase | ADP + D-Fructose 6-phosphate ⇌ AMP + D-Fructose 1,6-bisphosphate + H+ | cytosol | - | WP_001300603.1 or EC3431_RS17775 or WP_000621654.1 | -
mannitol-1-phosphate 5-dehydrogenase | D-Mannitol 1-phosphate + NAD+ ⇌ D-Fructose 6-phosphate + H+ + NADH | cytosol | 1.1.1.17 | (WP_000645420.1 or WP_071524900.1 or WP_014640693.1_B or WP_014640693.1_A or WP_071524870.1 or EC3431_RS17035) or (WP_071524870.1 or WP_014640693.1_A or WP_014640693.1_B or WP_000645420.1 or WP_071524900.1 or EC3431_RS17035) | -
Mannose-6-Phosphate Isomerase | D-Mannose 6-phosphate ⇌ D-Fructose 6-phosphate | cytosol | 5.3.1.8 | EC3431_RS15365 or EC3431_RS19370 or WP_001170664.1 | -
sorbitol-6-phosphate dehydrogenase | NAD+ + D-Sorbitol 6-phosphate ⇌ D-Fructose 6-phosphate + H+ + NADH | cytosol | 1.1.1.140 | EC3431_RS02695 or EC3431_RS02695 | -
Ketohexokinase | ATP + D-Fructose → ADP + D-Fructose 1-phosphate + H+ | cytosol | 2.7.1.3 | EC3431_RS13615 | -
D-Fructose 1-Phosphate D-Glyceraldehyde-3-Phosphate-Lyase | D-Fructose 1-phosphate ⇌ Dihydroxyacetone phosphate + D-Glyceraldehyde | cytosol | 4.1.2.13 | EC3431_RS01605 or WP_000440781.1 | -
L-fuculose 1-phosphate aldolase | L-Fuculose 1-phosphate ⇌ Dihydroxyacetone phosphate + (S)-lactaldehyde | cytosol | 4.1.2.17 | EC3431_RS02260 or EC3431_RS11460 | -
Rhamnulose-1-phosphate aldolase | L-Rhamnulose 1-phosphate ⇌ Dihydroxyacetone phosphate + (S)-lactaldehyde | cytosol | 4.1.2.19 | WP_001179745.1 or EC3431_RS13970 | -
Triokinase | ATP + D-Glyceraldehyde → ADP + Glyceraldehyde 3-phosphate + H+ | cytosol | 2.7.1.28 | EC3431_RS09530 or WP_001333621.1 | -
xylose isomerase | D-glucose ⇌ D-Fructose | cytosol | 5.3.1.5 | (EC3431_RS16865 or WP_001149591.1) or (EC3431_RS13365 or WP_000789986.1) | -
ATP:erythritol 4-phosphotransferase | ATP + Erythritol ⇌ ADP + D-Erythritol 4-phosphate | cytosol | - | WP_000136788.1 or EC3431_RS13845 | -
Fructose-2, 6-Bisphosphate 2-Phosphatase | beta-D-fructofuranose 2,6-bisphosphate(4-) + H2O → D-Fructose 6-phosphate + phosphate | cytosol | 3.1.3.46 | EC3431_RS09380 | -
L-fucose isomerase | L-fucose ⇌ L-fuculose | cytosol | 5.3.1.25 | WP_000724153.1 or EC3431_RS02250 | -
L-fuculokinase | ATP + L-fuculose → ADP + L-Fuculose 1-phosphate + H+ | cytosol | 2.7.1.51 | WP_000808395.1 or EC3431_RS02245 | -
Fucokinase | ATP + L-fucose → ADP + L-Fucose 1-phosphate + H+ | cytosol | 2.7.1.52 | WP_000091263.1 or EC3431_RS05425 | -
Hexokinase (D-Mannose:ATP) | ATP + D-Mannose → ADP + H+ + D-Mannose 6-phosphate | cytosol | 2.7.1.1, 2.7.1.7 | - | -
Phosphomannomutase | D-Mannose 1-phosphate ⇌ D-Mannose 6-phosphate | cytosol | 5.4.2.8 | EC3431_RS15360 | -
Mannose-1-Phosphate Guanylyltransferase (GDP) | GDP + H+ + D-Mannose 1-phosphate → GDP-alpha-D-mannose(2-) + phosphate | cytosol | 2.7.7.22 | EC3431_RS15365 or EC3431_RS15365 | -
GDP-D-Mannose Dehydratase | GDP-alpha-D-mannose(2-) → GDP-4-dehydro-6-deoxy-alpha-D-mannose(2-) + H2O | cytosol | 4.2.1.47 | WP_000048190.1 or EC3431_RS15385 | -
GDP-L-Fucose Synthase | GDP-4-dehydro-6-deoxy-alpha-D-mannose(2-) + H+ + NADPH → GDP-L-fucose(2-) + NADP+ | cytosol | 1.1.1.271 | EC3431_RS15380 | -
Alpha-galactosidase (EC 3.2.1.22) | H2O + mannotriose (beta-1,4) ⇌ D-Galactose + Melibiose | cytosol | 3.2.1.22 | EC3431_RS12905 | -
mannitol 1 phosphatase | H2O + D-Mannitol 1-phosphate → D-Mannitol + phosphate | cytosol | - | EC3431_RS19720 | -
L-rhamnose isomerase | L-Rhamnose ⇌ L-Rhamnulose | cytosol | 5.3.1.14 | (EC3431_RS13965 or WP_001311268.1) or (EC3431_RS13965 or WP_001311268.1) | -
rhamnulokinase | ATP + L-Rhamnulose → ADP + H+ + L-Rhamnulose 1-phosphate | cytosol | 2.7.1.5 | EC3431_RS13960 or WP_000144059.1 | -
salicylaldehyde:NAD+ oxidoreductase | H2O + NAD+ + Salicylaldehyde ⇌ 2 H+ + NADH + Salicylic acid, o-Hydroxybenzoic acid | cytosol | - | WP_000799956.1 or EC3431_RS00790 | -

Genes: WP_001300603.1, EC3431_RS17775, WP_000621654.1, WP_001299673.1, WP_000136788.1, EC3431_RS13845, EC3431_RS01605, WP_000440781.1, EC3431_RS09380, WP_000724153.1, EC3431_RS02250, WP_000808395.1, EC3431_RS02245, EC3431_RS02260, EC3431_RS11460, WP_000091263.1, EC3431_RS05425, EC3431_RS15380, WP_000048190.1, EC3431_RS15385, EC3431_RS13615, WP_000645420.1, WP_071524900.1, WP_014640693.1_B, WP_014640693.1_A, WP_071524870.1, EC3431_RS17035, EC3431_RS15365, EC3431_RS19370, WP_001170664.1, EC3431_RS12905, EC3431_RS19720, EC3431_RS15360, EC3431_RS13965, WP_001311268.1, EC3431_RS13960, WP_000144059.1, WP_001179745.1, EC3431_RS13970, EC3431_RS02695, WP_000799956.1, EC3431_RS00790, EC3431_RS09530, WP_001333621.1, EC3431_RS16865, WP_001149591.1, EC3431_RS13365, WP_000789986.1

Subsystem: Fructose and mannose metabolism